A KEGG organism pathway
Organism: Acinetobacter baumannii ACICU (Prokaryotes > Bacteria > other Gammaproteobacteria > Acinetobacter) (part 8 of 8)
Derived from the reference map by orthology, which does not show that the pathway is active here.

Further reactions:
  Glutathione <=> (5-L-Glutamyl)-L-amino acid. Glutathione + L-Amino acid <=> Cys-Gly + (5-L-Glutamyl)-L-amino acid (R01262, EC 2.3.2.2). Catalysed by gamma-glutamyltranspeptidase / glutathione hydrolase: ACICU_00861.
  Glutathione <=> R-S-Glutathione. RX + Glutathione <=> Halide + R-S-Glutathione (R03522, EC 2.5.1.18). Catalysed by glutathione S-transferase: ACICU_00161, ACICU_00414, ACICU_01174, ACICU_01177, ACICU_01452, ACICU_01529, ACICU_02287, ACICU_03137, ACICU_03661.
  R-S-Glutathione <=> R-S-Cysteinylglycine. R-S-Glutathione + H2O <=> R-S-Cysteinylglycine + L-Glutamate (R03916, EC 2.3.2.2). Catalysed by gamma-glutamyltranspeptidase / glutathione hydrolase: ACICU_00861.
  R-S-Cysteinylglycine <=> S-Substituted L-cysteine. R-S-Cysteinylglycine + H2O <=> S-Substituted L-cysteine + Glycine (R04951, EC 3.4.11.1, 3.4.11.2, 3.4.13.-). Catalysed by leucyl aminopeptidase: ACICU_00252; aminopeptidase N: ACICU_02288; dipeptidase D: ACICU_02472.
  Glutathione disulfide <=> Glutathione. Hydrogen peroxide + 2 Glutathione <=> Glutathione disulfide + 2 H2O (R00274, EC 1.11.1.9). Catalysed by glutathione peroxidase: ACICU_00182, ACICU_01508.
  Nitroalkane <=> Nitrite. Ethylnitronate + Oxygen + Reduced FMN <=> Acetaldehyde + Nitrite + FMN + H2O (R00025, EC 1.13.12.16). Catalysed by nitronate monooxygenase: ACICU_01387, ACICU_02703.
  (R)-Malate <=> Pyruvate. (R)-Malate + NAD+ <=> Pyruvate + CO2 + NADH + H+ (R00215, EC 1.1.1.83). Catalysed by tartrate dehydrogenase/decarboxylase / D-malate dehydrogenase: ACICU_00802.
  4-Hydroxy-2-oxoglutarate <=> Glyoxylate. 4-Hydroxy-2-oxoglutarate <=> Pyruvate + Glyoxylate (R00470, EC 4.1.3.42). Catalysed by 2-dehydro-3-deoxyphosphogluconate aldolase / (4S)-4-hydroxy-2-oxoglutarate aldolase: ACICU_00495.
  L-Asparagine <=> L-Aspartate. L-Asparagine + H2O <=> L-Aspartate + Ammonia (R00485, EC 3.5.1.1, 3.5.1.38). Catalysed by L-asparaginase: ACICU_00434; glutamin-(asparagin-)ase: ACICU_01504.
  ITP <=> IMP. ITP + H2O <=> IMP + Diphosphate (R00720, EC 3.6.1.66). Catalysed by XTP/dITP diphosphohydrolase: ACICU_00479; nucleoside triphosphate diphosphatase: ACICU_00585.
  ITP <=> IDP. ATP + IDP <=> ADP + ITP (R00722, EC 2.7.4.6). Catalysed by nucleoside-diphosphate kinase: ACICU_00507.
  Ethanol <=> Acetaldehyde. Ethanol + NADP+ <=> Acetaldehyde + NADPH + H+ (R00746, EC 1.1.1.2). Catalysed by alcohol/geraniol dehydrogenase (NADP+): ACICU_03634; alcohol dehydrogenase (NADP+): ACICU_01877.
  Ethanol <=> Acetaldehyde. Ethanol + NAD+ <=> Acetaldehyde + NADH + H+ (R00754, EC 1.1.1.1). Catalysed by alcohol dehydrogenase: ACICU_02245, ACICU_02973; S-(hydroxymethyl)glutathione dehydrogenase / alcohol dehydrogenase: ACICU_01808; alcohol dehydrogenase: ACICU_02295.
  ADP-ribose <=> D-Ribose 5-phosphate. ADP-ribose + H2O <=> AMP + D-Ribose 5-phosphate (R01054, EC 3.6.1.13, 3.6.1.-). Catalysed by ADP-ribose diphosphatase: ACICU_00273.
  Histamine <=> L-Histidine. L-Histidine <=> Histamine + CO2 (R01167, EC 4.1.1.22). Catalysed by histidine decarboxylase: basG (ACICU_02576).
  O-Acetyl-L-homoserine <=> L-Homocysteine. O-Acetyl-L-homoserine + Hydrogen sulfide <=> L-Homocysteine + Acetate (R01287, EC 2.5.1.49). Catalysed by O-acetylhomoserine (thiol)-lyase: ACICU_03420.
  Acyl-[acyl-carrier protein] <=> trans-2,3-Dehydroacyl-[acyl-carrier protein]. Acyl-[acyl-carrier protein] + NADP+ <=> trans-2,3-Dehydroacyl-[acyl-carrier protein] + NADPH + H+ (R01404, EC 1.3.1.10). Catalysed by enoyl-[acyl-carrier protein] reductase I: ACICU_00543.
  D-Xylonate <=> 2-Dehydro-3-deoxy-D-xylonate. D-Xylonate <=> 2-Dehydro-3-deoxy-D-xylonate + H2O (R02429, EC 4.2.1.82). Catalysed by xylonate dehydratase: ACICU_01886.
  Cob(I)alamin <=> Cobamide coenzyme. ATP + Cob(I)alamin <=> Triphosphate + Cobamide coenzyme (R01492, EC 2.5.1.17). Catalysed by cob(I)alamin adenosyltransferase: ACICU_03125.
  Deoxycytidine <=> dCMP. dCMP + H2O <=> Deoxycytidine + Orthophosphate (R01664, EC 3.1.3.5). Catalysed by 5'-nucleotidase: ACICU_01793; 5'/3'-nucleotidase: ACICU_02639.
  Pyridoxal <=> Pyridoxamine. Pyridoxamine + H2O + Oxygen <=> Pyridoxal + Ammonia + Hydrogen peroxide (R01710, EC 1.4.3.5). Catalysed by pyridoxamine 5'-phosphate oxidase: ACICU_03516.
  Pyridoxal <=> Pyridoxine. Pyridoxine + Oxygen <=> Pyridoxal + Hydrogen peroxide (R01711, EC 1.4.3.5). Catalysed by pyridoxamine 5'-phosphate oxidase: ACICU_03516.
  (R)-S-Lactoylglutathione <=> (R)-Lactate. (R)-S-Lactoylglutathione + H2O <=> Glutathione + (R)-Lactate (R01736, EC 3.1.2.6). Catalysed by hydroxyacylglutathione hydrolase: ACICU_00393, ACICU_02394.
  2-Keto-D-gluconic acid <=> D-Gluconic acid. D-Gluconic acid + NADP+ <=> 2-Keto-D-gluconic acid + NADPH + H+ (R01739, EC 1.1.1.215). Catalysed by glyoxylate/hydroxypyruvate/2-ketogluconate reductase: ACICU_02449.
  O-Acetyl-L-homoserine <=> L-Homoserine. Acetyl-CoA + L-Homoserine <=> CoA + O-Acetyl-L-homoserine (R01776, EC 2.3.1.31). Catalysed by homoserine O-acetyltransferase/O-succinyltransferase: ACICU_00482.
  Quinate <=> 3-Dehydroquinate. Quinate + PQQ <=> PQQH2 + 3-Dehydroquinate (R01873, EC 1.1.5.8). Catalysed by quinate dehydrogenase (quinone): ACICU_00688, ACICU_01990.
  O-Acetyl-L-homoserine <=> L-Homocysteine. O-Acetyl-L-homoserine + Thiosulfate + Thioredoxin + H+ <=> L-Homocysteine + Sulfite + Thioredoxin disulfide + Acetate (R02026). Catalysed by O-acetylhomoserine (thiol)-lyase: ACICU_03420.
  Imidazole-4-acetaldehyde <=> Imidazole-4-acetate. Imidazole-4-acetaldehyde + NAD+ + H2O <=> Imidazole-4-acetate + NADH + H+ (R04065, EC 1.2.1.3). Catalysed by aldehyde dehydrogenase (NAD+): ACICU_02609.
  Arachidonate <=> Phosphatidylcholine. Phosphatidylcholine + H2O <=> 1-Acyl-sn-glycero-3-phosphocholine + Arachidonate (R01317, EC 3.1.1.4). Catalysed by phospholipase A1/A2: ACICU_02030.
  Nicotinamide-beta-riboside <=> Nicotinamide D-ribonucleotide. Nicotinamide D-ribonucleotide + H2O <=> Nicotinamide-beta-riboside + Orthophosphate (R02323, EC 3.1.3.5). Catalysed by 5'-nucleotidase: ACICU_01793; 5'/3'-nucleotidase: ACICU_02639.
  Nicotinamide D-ribonucleotide <=> NAD+. NAD+ + H2O <=> AMP + Nicotinamide D-ribonucleotide (R00103, EC 3.6.1.22, 3.6.1.9). Catalysed by NAD+ diphosphatase: ACICU_01092; nucleoside triphosphate diphosphatase: ACICU_00585.
  Nicotinamide D-ribonucleotide <=> Nicotinamide. Nicotinamide D-ribonucleotide + Diphosphate <=> Nicotinamide + 5-Phospho-alpha-D-ribose 1-diphosphate (R01271, EC 2.4.2.12). Catalysed by nicotinamide phosphoribosyltransferase: ACICU_01868.
  Nicotinamide D-ribonucleotide <=> Nicotinate D-ribonucleotide. Nicotinamide D-ribonucleotide + H2O <=> Nicotinate D-ribonucleotide + Ammonia (R02322, EC 3.5.1.42). Catalysed by nicotinamide-nucleotide amidase: ACICU_01166.
  Deoxyuridine <=> dUMP. dUMP + H2O <=> Deoxyuridine + Orthophosphate (R02102, EC 3.1.3.5). Catalysed by 5'-nucleotidase: ACICU_01793; 5'/3'-nucleotidase: ACICU_02639.
  (R)-S-Lactoylglutathione <=> Methylglyoxal. (R)-S-Lactoylglutathione <=> Glutathione + Methylglyoxal (R02530, EC 4.4.1.5). Catalysed by lactoylglutathione lyase: ACICU_02634.
  beta-D-Fructose 6-phosphate <=> alpha-D-Glucose 6-phosphate. alpha-D-Glucose 6-phosphate <=> beta-D-Fructose 6-phosphate (R02740, EC 5.3.1.9). Catalysed by glucose-6-phosphate isomerase: ACICU_00090.
  3-Oxoacyl-[acyl-carrier protein] <=> (3R)-3-Hydroxyacyl-[acyl-carrier protein]. (3R)-3-Hydroxyacyl-[acyl-carrier protein] + NADP+ <=> 3-Oxoacyl-[acyl-carrier protein] + NADPH + H+ (R02767, EC 1.1.1.100). Catalysed by 3-oxoacyl-[acyl-carrier protein] reductase: ACICU_00533, ACICU_00776, ACICU_01449, ACICU_01943, ACICU_01970, ACICU_02253.
  (3R)-3-Hydroxyacyl-[acyl-carrier protein] <=> trans-2,3-Dehydroacyl-[acyl-carrier protein]. (3R)-3-Hydroxyacyl-[acyl-carrier protein] <=> trans-2,3-Dehydroacyl-[acyl-carrier protein] + H2O (R10208, EC 4.2.1.59). Catalysed by 3-hydroxyacyl-[acyl-carrier-protein] dehydratase: ACICU_02089.
  UDP-N-acetylmuramoyl-L-alanine <=> UDP-N-acetylmuramoyl-L-alanyl-D-glutamate. ATP + UDP-N-acetylmuramoyl-L-alanine + D-Glutamate <=> ADP + Orthophosphate + UDP-N-acetylmuramoyl-L-alanyl-D-glutamate (R02783, EC 6.3.2.9). Catalysed by UDP-N-acetylmuramoylalanine--D-glutamate ligase: ACICU_00268.
  UDP-N-acetylmuramoyl-L-alanyl-gamma-D-glutamyl-L-lysine <=> UDPMurNAc(oyl-L-Ala-D-gamma-Glu-L-Lys-D-Ala-D-Ala). ATP + UDP-N-acetylmuramoyl-L-alanyl-gamma-D-glutamyl-L-lysine + D-Alanyl-D-alanine <=> ADP + Orthophosphate + UDPMurNAc(oyl-L-Ala-D-gamma-Glu-L-Lys-D-Ala-D-Ala) (R04573, EC 6.3.2.10). Catalysed by UDP-N-acetylmuramoyl-tripeptide--D-alanyl-D-alanine ligase: ACICU_03399.
  UDPMurNAc(oyl-L-Ala-D-gamma-Glu-L-Lys-D-Ala-D-Ala) <=> MurAc(oyl-L-Ala-D-gamma-Glu-L-Lys-D-Ala-D-Ala)-diphospho-undecaprenol. UDPMurNAc(oyl-L-Ala-D-gamma-Glu-L-Lys-D-Ala-D-Ala) + di-trans,poly-cis-Undecaprenyl phosphate <=> UMP + MurAc(oyl-L-Ala-D-gamma-Glu-L-Lys-D-Ala-D-Ala)-diphospho-undecaprenol (R05629, EC 2.7.8.13). Catalysed by phospho-N-acetylmuramoyl-pentapeptide-transferase: ACICU_03398.
  MurAc(oyl-L-Ala-D-gamma-Glu-L-Lys-D-Ala-D-Ala)-diphospho-undecaprenol <=> Undecaprenyl-diphospho-N-acetylmuramoyl-(N-acetylglucosamine)-L-alanyl-gamma-D-glutamyl-L-lysyl-D-alanyl-D-alanine. MurAc(oyl-L-Ala-D-gamma-Glu-L-Lys-D-Ala-D-Ala)-diphospho-undecaprenol + UDP-N-acetyl-alpha-D-glucosamine <=> Undecaprenyl-diphospho-N-acetylmuramoyl-(N-acetylglucosamine)-L-alanyl-gamma-D-glutamyl-L-lysyl-D-alanyl-D-alanine + UDP (R05662, EC 2.4.1.227). Catalysed by UDP-N-acetylglucosamine--N-acetylmuramyl-(pentapeptide) pyrophosphoryl-undecaprenol N-acetylglucosamine transferase: ACICU_03534.
  XTP <=> Xanthosine 5'-phosphate. XTP + H2O <=> Xanthosine 5'-phosphate + Diphosphate (R02720, EC 3.6.1.66). Catalysed by XTP/dITP diphosphohydrolase: ACICU_00479.
  Pantetheine <=> Pantetheine 4'-phosphate. ATP + Pantetheine <=> ADP + Pantetheine 4'-phosphate (R02971, EC 2.7.1.33). Catalysed by type III pantothenate kinase: ACICU_00752.
  UDP-N-acetylmuramoyl-L-alanine <=> UDP-N-acetylmuramate. ATP + UDP-N-acetylmuramate + L-Alanine <=> ADP + Orthophosphate + UDP-N-acetylmuramoyl-L-alanine (R03193, EC 6.3.2.8). Catalysed by UDP-N-acetylmuramate--alanine ligase: ACICU_03533.
  4-Trimethylammoniobutanal <=> 4-Trimethylammoniobutanoate. 4-Trimethylammoniobutanal + NAD+ + H2O <=> 4-Trimethylammoniobutanoate + NADH + H+ (R03283, EC 1.2.1.3). Catalysed by aldehyde dehydrogenase (NAD+): ACICU_02609.
  2-Carboxy-2,5-dihydro-5-oxofuran-2-acetate <=> 3-Carboxy-cis,cis-muconate (R03307, EC 5.5.1.2). Catalysed by 3-carboxy-cis,cis-muconate cycloisomerase: ACICU_01999.
  3-Carboxy-cis,cis-muconate <=> 3,4-Dihydroxybenzoate. 3,4-Dihydroxybenzoate + Oxygen <=> 3-Carboxy-cis,cis-muconate (R01631, EC 1.13.11.3). Catalysed by protocatechuate 3,4-dioxygenase, alpha subunit: ACICU_01994; protocatechuate 3,4-dioxygenase, beta subunit: ACICU_01995.
  2-Carboxy-2,5-dihydro-5-oxofuran-2-acetate <=> 2-Oxo-2,3-dihydrofuran-5-acetate. 2-Carboxy-2,5-dihydro-5-oxofuran-2-acetate <=> 2-Oxo-2,3-dihydrofuran-5-acetate + CO2 (R03470, EC 4.1.1.44). Catalysed by 4-carboxymuconolactone decarboxylase: ACICU_01370, ACICU_01878, ACICU_01996, ACICU_02534.
  3'-AMP <=> Adenosine. 3'-AMP + H2O <=> Adenosine + Orthophosphate (R01562, EC 3.1.3.6). Catalysed by 5'/3'-nucleotidase: ACICU_02639.
  3'-UMP <=> Uridine. 3'-UMP + H2O <=> Uridine + Orthophosphate (R01877, EC 3.1.3.6). Catalysed by 5'/3'-nucleotidase: ACICU_02639.
  Carbamate <=> Carbamoyl phosphate. ATP + Carbamate <=> ADP + Carbamoyl phosphate (R01395, EC 6.3.5.5). Catalysed by carbamoyl-phosphate synthase large subunit: ACICU_02930; carbamoyl-phosphate synthase small subunit: ACICU_02929.
  L-Selenocysteine <=> L-Alanine + Hydrogen selenide. L-Selenocysteine + Reduced acceptor <=> Hydrogen selenide + L-Alanine + Acceptor (R03599, EC 4.4.1.16). Catalysed by cysteine desulfurase / selenocysteine lyase: ACICU_01445.
  Linoleate <=> Phosphatidylcholine. Phosphatidylcholine + H2O <=> 1-Acyl-sn-glycero-3-phosphocholine + Linoleate (R07064, EC 3.1.1.4). Catalysed by phospholipase A1/A2: ACICU_02030.
  Glutaminyl-tRNA <=> L-Glutamine. ATP + L-Glutamine + tRNA(Gln) <=> AMP + Diphosphate + Glutaminyl-tRNA (R03652, EC 6.1.1.18). Catalysed by glutaminyl-tRNA synthetase: ACICU_02304.
  Aminoacetone <=> Methylglyoxal. Aminoacetone + H2O + Oxygen <=> Methylglyoxal + Ammonia + Hydrogen peroxide (R02529, EC 1.4.3.21). Catalysed by primary-amine oxidase: ACICU_01966.
  Phylloquinone <=> Phylloquinol. Phylloquinone + NADH + H+ <=> Phylloquinol + NAD+ (R03816, EC 1.6.5.2). Catalysed by NAD(P)H dehydrogenase (quinone): ACICU_03022; NAD(P)H dehydrogenase (quinone): ACICU_00796, ACICU_02975, ACICU_03232.
  Glutaminyl-tRNA <=> L-Glutamyl-tRNA(Gln). Glutaminyl-tRNA + L-Glutamate + Orthophosphate + ADP <=> L-Glutamyl-tRNA(Gln) + L-Glutamine + ATP + H2O (R03905, EC 6.3.5.7). Catalysed by aspartyl-tRNA(Asn)/glutamyl-tRNA(Gln) amidotransferase subunit A: ACICU_03034; aspartyl-tRNA(Asn)/glutamyl-tRNA(Gln) amidotransferase subunit B: ACICU_03035; aspartyl-tRNA(Asn)/glutamyl-tRNA(Gln) amidotransferase subunit C: ACICU_03033.
  3'-CMP <=> Cytidine. 3'-CMP + H2O <=> Cytidine + Orthophosphate (R02370, EC 3.1.3.6). Catalysed by 5'/3'-nucleotidase: ACICU_02639.
  3-Hydroxyisovaleryl-CoA <=> 3-Methylcrotonyl-CoA. 3-Hydroxyisovaleryl-CoA <=> 3-Methylcrotonyl-CoA + H2O (R04137, EC 4.2.1.17). Catalysed by enoyl-CoA hydratase: ACICU_00133, ACICU_01341, ACICU_01394; 3-hydroxyacyl-CoA dehydrogenase / enoyl-CoA hydratase / 3-hydroxybutyryl-CoA epimerase: ACICU_03101; 3-hydroxyacyl-CoA dehydrogenase / enoyl-CoA hydratase / 3-hydroxybutyryl-CoA epimerase / enoyl-CoA isomerase: ACICU_00322.
  2-Aminoethylphosphonate <=> Phosphonoacetaldehyde. 2-Aminoethylphosphonate + Pyruvate <=> Phosphonoacetaldehyde + L-Alanine (R04152, EC 2.6.1.37). Catalysed by 2-aminoethylphosphonate-pyruvate transaminase: ACICU_01380.
  (2S,3S)-3-Hydroxy-2-methylbutanoyl-CoA <=> 2-Methylacetoacetyl-CoA. (2S,3S)-3-Hydroxy-2-methylbutanoyl-CoA + NAD+ <=> 2-Methylacetoacetyl-CoA + NADH + H+ (R04203, EC 1.1.1.35). Catalysed by 3-hydroxyacyl-CoA dehydrogenase / enoyl-CoA hydratase / 3-hydroxybutyryl-CoA epimerase: ACICU_03101; 3-hydroxyacyl-CoA dehydrogenase / enoyl-CoA hydratase / 3-hydroxybutyryl-CoA epimerase / enoyl-CoA isomerase: ACICU_00322.
  (2S,3S)-3-Hydroxy-2-methylbutanoyl-CoA <=> 2-Methylbut-2-enoyl-CoA. (2S,3S)-3-Hydroxy-2-methylbutanoyl-CoA <=> 2-Methylbut-2-enoyl-CoA + H2O (R04204, EC 4.2.1.17). Catalysed by enoyl-CoA hydratase: ACICU_00133, ACICU_01341, ACICU_01394; 3-hydroxyacyl-CoA dehydrogenase / enoyl-CoA hydratase / 3-hydroxybutyryl-CoA epimerase: ACICU_03101; 3-hydroxyacyl-CoA dehydrogenase / enoyl-CoA hydratase / 3-hydroxybutyryl-CoA epimerase / enoyl-CoA isomerase: ACICU_00322.
  2-Methylbut-2-enoyl-CoA <=> (S)-2-Methylbutanoyl-CoA. (S)-2-Methylbutanoyl-CoA + Acceptor <=> 2-Methylbut-2-enoyl-CoA + Reduced acceptor (R03172, EC 1.3.8.1, 1.3.8.7). Catalysed by butyryl-CoA dehydrogenase: ACICU_00132; acyl-CoA dehydrogenase: ACICU_01667, ACICU_01944, ACICU_01945, ACICU_01983, ACICU_03213.
  O-1-Alk-1-enyl-2-acyl-sn-glycero-3-phosphoethanolamine <=> 1-Alkenyl-2-acylglycerol. O-1-Alk-1-enyl-2-acyl-sn-glycero-3-phosphoethanolamine + H2O <=> 1-Alkenyl-2-acylglycerol + Ethanolamine phosphate (R07381, EC 3.1.4.3). Catalysed by phospholipase C: ACICU_00064, ACICU_02247.
  Phenylpropanoate <=> cis-3-(Carboxy-ethyl)-3,5-cyclo-hexadiene-1,2-diol. Phenylpropanoate + Oxygen + NADH + H+ <=> cis-3-(Carboxy-ethyl)-3,5-cyclo-hexadiene-1,2-diol + NAD+ (R06782, EC 1.14.12.19). Catalysed by 3-phenylpropionate/trans-cinnamate dioxygenase ferredoxin reductase component: ACICU_00912.
  5-Hydroxyindoleacetaldehyde <=> 5-Hydroxyindoleacetate. 5-Hydroxyindoleacetaldehyde + NAD+ + H2O <=> 5-Hydroxyindoleacetate + H+ + NADH (R04903, EC 1.2.1.3). Catalysed by aldehyde dehydrogenase (NAD+): ACICU_02609.
  L-Selenocystathionine <=> Selenohomocysteine. L-Selenocystathionine + H2O <=> Selenohomocysteine + Ammonia + Pyruvate (R04941, EC 4.4.1.13). Catalysed by cysteine-S-conjugate beta-lyase: ACICU_03283.
  Selenohomocysteine <=> L-Selenomethionine. Selenohomocysteine + 5-Methyltetrahydropteroyltri-L-glutamate <=> L-Selenomethionine + Tetrahydropteroyltri-L-glutamate (R09365, EC 2.1.1.13, 2.1.1.14). Catalysed by 5-methyltetrahydrofolate--homocysteine methyltransferase: ACICU_00933; 5-methyltetrahydropteroyltriglutamate--homocysteine methyltransferase: ACICU_00678.
  L-Selenomethionine <=> Selenomethionyl-tRNA(Met). ATP + L-Selenomethionine + tRNA(Met) <=> AMP + Diphosphate + Selenomethionyl-tRNA(Met) (R04773, EC 6.1.1.10). Catalysed by methionyl-tRNA synthetase: ACICU_00737.
  Guanosine 3'-phosphate <=> Guanosine. Guanosine 3'-phosphate + H2O <=> Guanosine + Orthophosphate (R02148, EC 3.1.3.6). Catalysed by 5'/3'-nucleotidase: ACICU_02639.
  trans-3-Chloroacrylic acid <=> trans-3-Chloroallyl aldehyde. trans-3-Chloroallyl aldehyde + H2O <=> trans-3-Chloroacrylic acid + 2 H+ (R05237, EC 1.2.1.3). Catalysed by aldehyde dehydrogenase (NAD+): ACICU_02609.
  trans-3-Chloroallyl aldehyde <=> trans-3-Chloro-2-propene-1-ol. trans-3-Chloro-2-propene-1-ol + NAD+ <=> trans-3-Chloroallyl aldehyde + NADH + H+ (R05233, EC 1.1.1.1). Catalysed by alcohol dehydrogenase: ACICU_02245, ACICU_02973; S-(hydroxymethyl)glutathione dehydrogenase / alcohol dehydrogenase: ACICU_01808; alcohol dehydrogenase: ACICU_02295.
  cis-3-Chloroacrylic acid <=> cis-3-Chloroallyl aldehyde. cis-3-Chloroallyl aldehyde + H2O <=> cis-3-Chloroacrylic acid + 2 H+ (R05238, EC 1.2.1.3). Catalysed by aldehyde dehydrogenase (NAD+): ACICU_02609.
  cis-3-Chloroallyl aldehyde <=> cis-3-Chloro-2-propene-1-ol. cis-3-Chloro-2-propene-1-ol + NAD+ <=> cis-3-Chloroallyl aldehyde + NADH + H+ (R05234, EC 1.1.1.1). Catalysed by alcohol dehydrogenase: ACICU_02245, ACICU_02973; S-(hydroxymethyl)glutathione dehydrogenase / alcohol dehydrogenase: ACICU_01808; alcohol dehydrogenase: ACICU_02295.
  Chloroacetic acid <=> Chloroacetaldehyde. Chloroacetaldehyde + NAD+ + H2O <=> Chloroacetic acid + NADH + H+ (R05286, EC 1.2.1.3). Catalysed by aldehyde dehydrogenase (NAD+): ACICU_02609.
  Adipyl-CoA <=> 5-Carboxy-2-pentenoyl-CoA. Adipyl-CoA + FAD <=> 5-Carboxy-2-pentenoyl-CoA + FADH2 (R06943, EC 1.3.99.-). Catalysed by acyl-CoA dehydrogenase: ACICU_01383, ACICU_01395.
  cis-2-Chloro-4-carboxymethylenebut-2-en-1,4-olide <=> 2-Chloromaleylacetate. cis-2-Chloro-4-carboxymethylenebut-2-en-1,4-olide + H2O <=> 2-Chloromaleylacetate (R05511, EC 3.1.1.45). Catalysed by carboxymethylenebutenolidase: ACICU_01777.
  (R,R)-Tartaric acid <=> 2-Hydroxy-3-oxosuccinate. (R,R)-Tartaric acid + NAD+ <=> 2-Hydroxy-3-oxosuccinate + NADH + H+ (R06180, EC 1.1.1.93). Catalysed by tartrate dehydrogenase/decarboxylase / D-malate dehydrogenase: ACICU_00802.
  1-(1-Alkenyl)-sn-glycero-3-phosphoethanolamine <=> O-1-Alk-1-enyl-2-acyl-sn-glycero-3-phosphoethanolamine. O-1-Alk-1-enyl-2-acyl-sn-glycero-3-phosphoethanolamine + H2O <=> 1-(1-Alkenyl)-sn-glycero-3-phosphoethanolamine + Carboxylate (R07379, EC 3.1.1.4). Catalysed by phospholipase A1/A2: ACICU_02030.
  2-Fluorobenzoate <=> 2-Fluorocyclohexadiene-cis,cis-1,2-diol-1-carboxylate. 2-Fluorobenzoate + NADH + H+ + Oxygen <=> 2-Fluorocyclohexadiene-cis,cis-1,2-diol-1-carboxylate + NAD+ (R08100, EC 1.14.12.10). Catalysed by benzoate/toluate 1,2-dioxygenase subunit alpha: ACICU_01192; benzoate/toluate 1,2-dioxygenase subunit beta: ACICU_01191; benzoate/toluate 1,2-dioxygenase reductase component: ACICU_01190.
  3-Fluorobenzoate <=> 5-Fluorocyclohexadiene-cis,cis-1,2-diol-1-carboxylate. 3-Fluorobenzoate + NADH + H+ + Oxygen <=> 5-Fluorocyclohexadiene-cis,cis-1,2-diol-1-carboxylate + NAD+ (R08109, EC 1.14.12.10). Catalysed by benzoate/toluate 1,2-dioxygenase subunit alpha: ACICU_01192; benzoate/toluate 1,2-dioxygenase subunit beta: ACICU_01191; benzoate/toluate 1,2-dioxygenase reductase component: ACICU_01190.
  5-Fluorocyclohexadiene-cis,cis-1,2-diol-1-carboxylate <=> 4-Fluorocatechol. 5-Fluorocyclohexadiene-cis,cis-1,2-diol-1-carboxylate + NAD+ <=> 4-Fluorocatechol + NADH + CO2 + H+ (R08112, EC 1.3.1.25). Catalysed by dihydroxycyclohexadiene carboxylate dehydrogenase: ACICU_01189.
  4-Fluorocatechol <=> 3-Fluoro-cis,cis-muconate. 4-Fluorocatechol + Oxygen <=> 3-Fluoro-cis,cis-muconate (R08115, EC 1.13.11.1). Catalysed by catechol 1,2-dioxygenase: ACICU_01958.
  3-Fluoro-cis,cis-muconate <=> 4-Fluoromuconolactone (R08116, EC 5.5.1.1). Catalysed by muconate cycloisomerase: ACICU_01956.
  4-Fluoromuconolactone <=> 2-Maleylacetate. 4-Fluoromuconolactone + H2O <=> 2-Maleylacetate + Hydrofluoric acid (R08121, EC 3.1.1.45). Catalysed by carboxymethylenebutenolidase: ACICU_01777.
  4-Fluorobenzoate <=> 4-Fluorocyclohexadiene-cis,cis-1,2-diol-1-carboxylate. 4-Fluorobenzoate + NADH + H+ + Oxygen <=> 4-Fluorocyclohexadiene-cis,cis-1,2-diol-1-carboxylate + NAD+ (R08110, EC 1.14.12.10). Catalysed by benzoate/toluate 1,2-dioxygenase subunit alpha: ACICU_01192; benzoate/toluate 1,2-dioxygenase subunit beta: ACICU_01191; benzoate/toluate 1,2-dioxygenase reductase component: ACICU_01190.
  4-Fluorocyclohexadiene-cis,cis-1,2-diol-1-carboxylate <=> 4-Fluorocatechol. 4-Fluorocyclohexadiene-cis,cis-1,2-diol-1-carboxylate + NAD+ <=> 4-Fluorocatechol + NADH + CO2 + H+ (R08113, EC 1.3.1.25). Catalysed by dihydroxycyclohexadiene carboxylate dehydrogenase: ACICU_01189.
  FADH2 <=> FAD. FADH2 + NAD+ <=> FAD + NADH + H+ (R09748, EC 1.5.1.36). Catalysed by flavin-dependent trigonelline monooxygenase, reductase component: ACICU_01362; 4-hydroxyphenylacetate 3-hydroxylase, reductase component: ACICU_01968.
  Reduced riboflavin <=> Riboflavin. Reduced riboflavin + NAD+ <=> Riboflavin + NADH + H+ (R09750, EC 1.5.1.36). Catalysed by 4-hydroxyphenylacetate 3-hydroxylase, reductase component: ACICU_01968.
  L-Allothreonine <=> L-2-Amino-3-oxobutanoic acid. L-Allothreonine + NADP+ <=> L-2-Amino-3-oxobutanoic acid + NADPH + H+ (R10851, EC 1.1.1.381). Catalysed by 3-hydroxy acid dehydrogenase / malonic semialdehyde reductase: ACICU_02790.
  (S)-2-Aminobutanoate <=> 2-Oxobutanoate. (S)-2-Aminobutanoate + 2-Oxoglutarate <=> 2-Oxobutanoate + L-Glutamate (R10991, EC 2.6.1.42). Catalysed by branched-chain amino acid aminotransferase: ACICU_03155.
  (S)-2-Aminobutanoate <=> gamma-L-Glutamyl-L-2-aminobutyrate. ATP + L-Glutamate + (S)-2-Aminobutanoate <=> ADP + Orthophosphate + gamma-L-Glutamyl-L-2-aminobutyrate (R10993, EC 6.3.2.2). Catalysed by glutamate---cysteine ligase: ACICU_03565.
  gamma-L-Glutamyl-L-2-aminobutyrate <=> Ophthalmate. ATP + gamma-L-Glutamyl-L-2-aminobutyrate + Glycine <=> ADP + Orthophosphate + Ophthalmate (R10994, EC 6.3.2.3). Catalysed by glutathione synthase: ACICU_03535.
  H. pylori KDO2-lipid IVA <=> Stearoyl-KDO2-lipid IVA. Octadecanoyl-[acyl-carrier protein] + H. pylori KDO2-lipid IVA <=> Stearoyl-KDO2-lipid IVA + Acyl-carrier protein (R12193, EC 2.3.1.-). Catalysed by Kdo2-lipid IVA lauroyltransferase/acyltransferase: ACICU_00441, ACICU_01249, ACICU_02853.
  2-Aminoethylphosphonate <=> Phosphonoacetaldehyde. 2-Aminoethylphosphonate + Oxygen + H2O <=> Phosphonoacetaldehyde + Ammonia + Hydrogen peroxide (R13389, EC 1.5.3.27). Catalysed by 2-(methylaminoethyl)phosphonate oxidase: ACICU_01379.
  Acyl-[acyl-carrier protein] + Malonyl-[acyl-carrier protein] <=> 3-Oxoacyl-[acyl-carrier protein] + CO2 + Acyl-carrier protein (R02768, EC 2.3.1.179, 2.3.1.41). Catalysed by 3-oxoacyl-[acyl-carrier-protein] synthase I: ACICU_00109, ACICU_00531, ACICU_00813; 3-oxoacyl-[acyl-carrier-protein] synthase II: ACICU_00534.

Other genes on the map:
  ACICU_03128: Fatty-acid desaturase [K00507; EC 1.14.19.1]
  ACICU_00172: F0F1-type ATP synthase, subunit a [K02108]
  ACICU_00174: F0F1-type ATP synthase, subunit b [K02109]
  ACICU_00173: F0F1-type ATP synthase, subunit c/Archaeal/vacuolar-type H+-ATPase, subunit K [K02110]
  ACICU_00176: F0F1-type ATP synthase, alpha subunit [K02111; EC 7.1.2.2, 7.2.2.1]
  ACICU_00178: F0F1-type ATP synthase, beta subunit [K02112; EC 7.1.2.2, 7.2.2.1]
  ACICU_00175: F0F1-type ATP synthase, delta subunit [K02113]
  ACICU_00179: F0F1-type ATP synthase, epsilon subunit [K02114]
  ACICU_00177: F0F1-type ATP synthase, gamma subunit [K02115]
  ACICU_02371: Heme/copper-type cytochrome/quinol oxidase, subunit 3 [K02299]
  ACICU_02372: Heme/copper-type cytochrome/quinol oxidase, subunit 4 [K02300]
  ACICU_03401: Cell division protein FtsI/penicillin-binding protein 2 [K03587; EC 3.4.16.4]
  ACICU_00950: Membrane carboxypeptidase (penicillin-binding protein) [K03814; EC 2.4.99.28]
  ACICU_01924: NADH dehydrogenase, FAD-containing subunit [K03885; EC 1.6.5.9]
  ACICU_02692: NADH dehydrogenase, FAD-containing subunit [K03885; EC 1.6.5.9]
  ACICU_02482: Membrane carboxypeptidase (penicillin-binding protein) [K05365; EC 2.4.99.28, 3.4.16.4]
  ACICU_03395: Membrane carboxypeptidase/penicillin-binding protein [K05366; EC 2.4.99.28, 3.4.16.4]
  ACICU_00981: Cell division protein FtsI/penicillin-binding protein 2 [K05515; EC 3.4.16.4]
  ACICU_02642: D-alanyl-D-alanine carboxypeptidase [K07258; EC 3.4.16.4]
  ACICU_02691: D-alanyl-D-alanine carboxypeptidase [K07258; EC 3.4.16.4]
  ACICU_00062: Fatty acid desaturase [K22769; EC 1.14.19.-]
  ACICU_02664: Fatty acid desaturase [K22769; EC 1.14.19.-]
  ACICU_00061: Flavodoxin reductase (ferredoxin-NADPH reductase) family 1 [K22770]
  ACICU_02665: Flavodoxin reductase (ferredoxin-NADPH reductase) family 1 [K22770]

This pathway is Metabolic pathways - Acinetobacter baumannii ACICU.
KEGG pathway abc01100

Modules complete in this genome:
  Valine/isoleucine biosynthesis, pyruvate => valine / 2-oxobutanoate => isoleucine (M00019)
  Serine biosynthesis, glycerate-3P => serine (M00020)
  Cysteine biosynthesis, serine => cysteine (M00021)
  Shikimate pathway, phosphoenolpyruvate + erythrose-4P => chorismate (M00022)
  Tryptophan biosynthesis, chorismate => tryptophan (M00023)
  Phenylalanine biosynthesis, chorismate => phenylpyruvate => phenylalanine (M00024)
  Tetrahydrofolate biosynthesis, GTP => THF (M00126)
  Histidine biosynthesis, PRPP => histidine (M00026)
  Ornithine biosynthesis, glutamate => ornithine (M00028)
  De novo purine biosynthesis, PRPP + glutamine => IMP (M00048)
  Adenine ribonucleotide biosynthesis, IMP => ADP,ATP (M00049)
  Guanine ribonucleotide biosynthesis, IMP => GDP,GTP (M00050)
  Pyrimidine ribonucleotide biosynthesis, UMP => UDP/UTP,CDP/CTP (M00052)
  Deoxyribonucleotide biosynthesis, ADP/GDP/CDP/UDP => dATP/dGTP/dCTP/dUTP (M00053)
  Tyrosine biosynthesis, chorismate => arogenate => tyrosine (M00040)
  beta-Oxidation, acyl-CoA synthesis (M00086)
  CMP-KDO biosynthesis, ribulose-5P => CMP-KDO (M00063)
  Histidine degradation, histidine => N-formiminoglutamate => glutamate (M00045)
  NADH:quinone oxidoreductase, prokaryotes (M00144)
  Succinate dehydrogenase, prokaryotes (M00149)
  Citrate cycle, first carbon oxidation, oxaloacetate => 2-oxoglutarate (M00010)
  Citrate cycle, second carbon oxidation, 2-oxoglutarate => oxaloacetate (M00011)
  Glyoxylate cycle (M00012)
  Gluconeogenesis, oxaloacetate => fructose-6P (M00003)
  PRPP biosynthesis, ribose-5P => PRPP (M00005)
  Glutathione biosynthesis, glutamate => glutathione (M00118)
  Pentose phosphate pathway, non-oxidative phase, fructose-6P => ribose-5P (M00007)
  Citrate cycle (TCA cycle, Krebs cycle) (M00009)
  Proline biosynthesis, glutamate => proline (M00015)
  Lysine biosynthesis, succinyl-DAP pathway, aspartate => lysine (M00016)
  Threonine biosynthesis, aspartate => homoserine => threonine (M00018)
  Coenzyme A biosynthesis, pantothenate => CoA (M00120)
  Heme biosynthesis, plants and bacteria, glutamate => heme (M00121)
  Biotin biosynthesis, pimeloyl-ACP/CoA => biotin (M00123)
  Purine degradation, xanthine => urea (M00546)
  Betaine biosynthesis, choline => betaine (M00555)
  Cytochrome o ubiquinol oxidase (M00417)
  Benzoate degradation, benzoate => catechol / methylbenzoate => methylcatechol (M00551)
  Anthranilate degradation, anthranilate => catechol (M00637)
  Catechol ortho-cleavage, catechol => 3-oxoadipate (M00568)
  Isoleucine biosynthesis, threonine => 2-oxobutanoate => isoleucine (M00570)
  Pimeloyl-ACP biosynthesis, BioC-BioH pathway, malonyl-ACP => pimeloyl-ACP (M00572)
  F-type ATPase, prokaryotes and chloroplasts (M00157)
  Phosphate acetyltransferase-acetate kinase pathway, acetyl-CoA => acetate (M00579)
  Leucine biosynthesis, 2-oxoisovalerate => 2-oxoisocaproate (M00432)
  Fatty acid biosynthesis, elongation (M00083)
  CAM (Crassulacean acid metabolism), dark (M00168)
  Pyruvate oxidation, pyruvate => acetyl-CoA (M00307)
  beta-Oxidation (M00087)
  Phosphatidylethanolamine (PE) biosynthesis, PA => PS => PE (M00093)
  Arginine biosynthesis, ornithine => arginine (M00844)
  Siroheme biosynthesis, glutamyl-tRNA => siroheme (M00846)
  Arginine succinyltransferase pathway, arginine => glutamate (M00879)
  Lipoic acid biosynthesis, plants and bacteria, octanoyl-ACP => dihydrolipoyl-E2/H (M00881)
  Pyrimidine deoxyribonucleotide biosynthesis, UDP => dTTP (M00938)
  Hydroxyproline degradation, trans-4-hydroxy-L-proline => 2-oxoglutarate (M00948)
  Proline degradation, proline => glutamate (M00970)
  Guanine ribonucleotide degradation, GMP => Urate (M00959)
  UDP-GlcNAc biosynthesis, prokaryotes, Fru-6P => UDP-GlcNAc (M00909)
  Adenine ribonucleotide degradation, AMP => Urate (M00958)
  Thiamine salvage pathway, HMP/HET => TMP (M00899)
  UDP-MurNAc biosynthesis, Fru-6P => UDP-MurNAc (M00995)
  PreQ1 biosynthesis, GTP => 7-Aminomethyl-7-deazaguanine (M00988)
  UDP-MurNAc biosynthesis, anhMurNAc => UDP-MurNAc (M00996)
  Methylcitrate cycle (M00982)

Related pathways:
  Glycolysis / Gluconeogenesis; Citrate cycle (TCA cycle); Pentose phosphate pathway; Pentose and glucuronate interconversions; Fructose and mannose metabolism; Galactose metabolism; Ascorbate and aldarate metabolism; Fatty acid biosynthesis; Fatty acid degradation; Mycolic acid biosynthesis; Ubiquinone and other terpenoid-quinone biosynthesis; Oxidative phosphorylation; Arginine biosynthesis; Purine metabolism; Pyrimidine metabolism; Alanine, aspartate and glutamate metabolism; Glycine, serine and threonine metabolism; Monobactam biosynthesis; Cysteine and methionine metabolism; Valine, leucine and isoleucine degradation; Valine, leucine and isoleucine biosynthesis; Lysine biosynthesis; Lysine degradation; Arginine and proline metabolism; Carbapenem biosynthesis; Histidine metabolism; Tyrosine metabolism; Phenylalanine metabolism; Chlorocyclohexane and chlorobenzene degradation; Benzoate degradation; Fluorobenzoate degradation; Tryptophan metabolism; Phenylalanine, tyrosine and tryptophan biosynthesis; Novobiocin biosynthesis; beta-Alanine metabolism; Taurine and hypotaurine metabolism; Phosphonate and phosphinate metabolism; Selenocompound metabolism; Cyanoamino acid metabolism; D-Amino acid metabolism; Glutathione metabolism; Starch and sucrose metabolism; Amino sugar and nucleotide sugar metabolism; Streptomycin biosynthesis; Lipopolysaccharide biosynthesis; O-Antigen nucleotide sugar biosynthesis; Exopolysaccharide biosynthesis; Peptidoglycan biosynthesis; Teichoic acid biosynthesis; Glycerolipid metabolism; Inositol phosphate metabolism; Glycerophospholipid metabolism; Ether lipid metabolism; alpha-Linolenic acid metabolism; Pyruvate metabolism; Xylene degradation; Toluene degradation; Chloroalkane and chloroalkene degradation; Naphthalene degradation; Aminobenzoate degradation; Glyoxylate and dicarboxylate metabolism; Nitrotoluene degradation; Propanoate metabolism; Styrene degradation; Butanoate metabolism; C5-Branched dibasic acid metabolism; One carbon pool by folate; Methane metabolism; Carbon fixation by Calvin cycle; Other carbon fixation pathways; Thiamine metabolism; Riboflavin metabolism; Vitamin B6 metabolism; Nicotinate and nicotinamide metabolism; Pantothenate and CoA biosynthesis; Biotin metabolism; Lipoic acid metabolism; Folate biosynthesis; Atrazine degradation; Porphyrin metabolism; Terpenoid backbone biosynthesis; Pinene, camphor and geraniol degradation; Nitrogen metabolism; Sulfur metabolism; Caprolactam degradation; Biosynthesis of various other secondary metabolites; Biosynthesis of various plant secondary metabolites; Biosynthesis of unsaturated fatty acids; Biosynthesis of siderophore group nonribosomal peptides
